Model Exported from COBRA Toolbox (emilpaulitz/PCM): MetaCyc:glycolysis I (from glucose 6-phosphate)
Organism: Arabidopsis thaliana
32 reactions and 19 genes.

reaction | equation | compartment | EC | gene rule | PMID
PyrK_h_EXP_1: Pyr kinase | Adenosine 5-diphosphate + Phosphoenolpyruvate + H+, proton + 0.00542854 prot_Q93Z53 + 0.00564667 prot_Q9LIK0 → Adenosine 5-triphosphate + Pyruvate | chloroplast | 2.7.1.40 | PKp3 [At1g32440] and PKP-ALPHA [At3g22960] | -
R00199: ATP:pyruvate,water phosphotransferase | H2O, water + Adenosine 5-triphosphate + Pyruvate + 0.306794 prot_standard → Adenosine 5-monophosphate + Orthophosphate + Phosphoenolpyruvate + 2 H+, proton | chloroplast | 2.7.9.2 | - | -
PyrK_h_EXP_2: Pyr kinase | Adenosine 5-diphosphate + Phosphoenolpyruvate + H+, proton + 0.00550718 prot_Q9FLW9 + 0.00564667 prot_Q9LIK0 → Adenosine 5-triphosphate + Pyruvate | chloroplast | 2.7.1.40 | PKP-ALPHA [At3g22960] and PKP-BETA1 [At5g52920] | -
R00756_EXP_1: ATP:D-fructose-6-phosphate 1-phosphotransferase | Adenosine 5-triphosphate + H+, proton + D-Fructose 6-phosphate + 0.271366 prot_Q8VYN6 → Adenosine 5-diphosphate + Fructose 1,6-bisphosphate | chloroplast | 2.7.1.11 | PFK5 [At2g22480] | -
R01512_REV_EXP_1: ATP:3-phospho-D-glycerate 1-phosphotransferase (reversible) | Adenosine 5-diphosphate + 3-Phospho-D-glyceroyl phosphate + 0.00526849 prot_P50318 → Adenosine 5-triphosphate + 3-Phosphoglycerate | chloroplast | 2.7.2.3 | AT1G56190 [At1g56190] | -
R00756_EXP_2: ATP:D-fructose-6-phosphate 1-phosphotransferase | Adenosine 5-triphosphate + H+, proton + D-Fructose 6-phosphate + 0.270681 prot_Q9FKG3 → Adenosine 5-diphosphate + Fructose 1,6-bisphosphate | chloroplast | 2.7.1.11 | PFK4 [At5g61580] | -
R01512_REV_EXP_2: ATP:3-phospho-D-glycerate 1-phosphotransferase (reversible) | Adenosine 5-diphosphate + 3-Phospho-D-glyceroyl phosphate + 0.00444487 prot_Q9SAJ4 → Adenosine 5-triphosphate + 3-Phosphoglycerate | chloroplast | 2.7.2.3 | PGK [At1g79550] | -
R01512_EXP_1: ATP:3-phospho-D-glycerate 1-phosphotransferase | Adenosine 5-triphosphate + 3-Phosphoglycerate + 0.163777 prot_P50318 → Adenosine 5-diphosphate + 3-Phospho-D-glyceroyl phosphate | chloroplast | 2.7.2.3 | AT1G56190 [At1g56190] | -
R01512_REV_EXP_3: ATP:3-phospho-D-glycerate 1-phosphotransferase (reversible) | Adenosine 5-diphosphate + 3-Phospho-D-glyceroyl phosphate + 0.00528675 prot_Q9LD57 → Adenosine 5-triphosphate + 3-Phosphoglycerate | chloroplast | 2.7.2.3 | PGK1 [At3g12780] | -
R01512_EXP_2: ATP:3-phospho-D-glycerate 1-phosphotransferase | Adenosine 5-triphosphate + 3-Phosphoglycerate + 0.138174 prot_Q9SAJ4 → Adenosine 5-diphosphate + 3-Phospho-D-glyceroyl phosphate | chloroplast | 2.7.2.3 | PGK [At1g79550] | -
R01061_REV_EXP_1: D-glyceraldehyde-3-phosphate:NAD+ oxidoreductase (phosphorylating) (reversible) | Nicotinamide adenine dinucleotide - reduced + H+, proton + 3-Phospho-D-glyceroyl phosphate + 0.169348 prot_Q5E924 → Orthophosphate + Glyceraldehyde 3-phosphate + Nicotinamide adenine dinucleotide | chloroplast | 1.2.1.12, 1.2.1.59 | GAPCP-2 [At1g16300] | -
R01015: D-glyceraldehyde-3-phosphate aldose-ketose-isomerase | Glyceraldehyde 3-phosphate + 0.00274697 prot_Q9SKP6 → glycerone phosphate | chloroplast | 5.3.1.1 | TIM [At2g21170] | -
R01015_REV: D-glyceraldehyde-3-phosphate aldose-ketose-isomerase (reversible) | glycerone phosphate + 0.00857665 prot_Q9SKP6 → Glyceraldehyde 3-phosphate | chloroplast | 5.3.1.1 | TIM [At2g21170] | -
R01061_EXP_1: D-glyceraldehyde-3-phosphate:NAD+ oxidoreductase (phosphorylating) | Orthophosphate + Glyceraldehyde 3-phosphate + Nicotinamide adenine dinucleotide + 0.10381 prot_Q5E924 → Nicotinamide adenine dinucleotide - reduced + H+, proton + 3-Phospho-D-glyceroyl phosphate | chloroplast | 1.2.1.12, 1.2.1.59 | GAPCP-2 [At1g16300] | -
R01061_REV_EXP_2: D-glyceraldehyde-3-phosphate:NAD+ oxidoreductase (phosphorylating) (reversible) | Nicotinamide adenine dinucleotide - reduced + H+, proton + 3-Phospho-D-glyceroyl phosphate + 0.169291 prot_Q9SAJ6 → Orthophosphate + Glyceraldehyde 3-phosphate + Nicotinamide adenine dinucleotide | chloroplast | 1.2.1.12, 1.2.1.59 | GAPCP-1 [At1g79530] | -
R01061_EXP_2: D-glyceraldehyde-3-phosphate:NAD+ oxidoreductase (phosphorylating) | Orthophosphate + Glyceraldehyde 3-phosphate + Nicotinamide adenine dinucleotide + 0.103775 prot_Q9SAJ6 → Nicotinamide adenine dinucleotide - reduced + H+, proton + 3-Phospho-D-glyceroyl phosphate | chloroplast | 1.2.1.12, 1.2.1.59 | GAPCP-1 [At1g79530] | -
R01068_REV_EXP_1: D-fructose-1,6-bisphosphate D-glyceraldehyde-3-phosphate-lyase (glycerone-phosphate-forming) (reversible) | 4 H+, proton + glycerone phosphate + Glyceraldehyde 3-phosphate + 1.46969 prot_Q9ZU52 → Fructose 1,6-bisphosphate | chloroplast | 4.1.2.13 | PDE345 [At2g01140] | -
R00762: D-Fructose-1,6-bisphosphate 1-phosphohydrolase | H2O, water + Fructose 1,6-bisphosphate + 5.018 prot_P25851 → Orthophosphate + 2 H+, proton + D-Fructose 6-phosphate | chloroplast | 3.1.3.11 | HCEF1 [At3g54050] | -
R01068_REV_EXP_2: D-fructose-1,6-bisphosphate D-glyceraldehyde-3-phosphate-lyase (glycerone-phosphate-forming) (reversible) | 4 H+, proton + glycerone phosphate + Glyceraldehyde 3-phosphate + 1.49066 prot_Q9SJU4 → Fructose 1,6-bisphosphate | chloroplast | 4.1.2.13 | FBA1 [At2g21330] | -
R01068_EXP_1: D-fructose-1,6-bisphosphate D-glyceraldehyde-3-phosphate-lyase (glycerone-phosphate-forming) | Fructose 1,6-bisphosphate + 0.182287 prot_Q9ZU52 → 4 H+, proton + glycerone phosphate + Glyceraldehyde 3-phosphate | chloroplast | 4.1.2.13 | PDE345 [At2g01140] | -
R01068_REV_EXP_3: D-fructose-1,6-bisphosphate D-glyceraldehyde-3-phosphate-lyase (glycerone-phosphate-forming) (reversible) | 4 H+, proton + glycerone phosphate + Glyceraldehyde 3-phosphate + 1.49264 prot_Q944G9 → Fructose 1,6-bisphosphate | chloroplast | 4.1.2.13 | FBA2 [At4g38970] | -
R01068_EXP_2: D-fructose-1,6-bisphosphate D-glyceraldehyde-3-phosphate-lyase (glycerone-phosphate-forming) | Fructose 1,6-bisphosphate + 0.184888 prot_Q9SJU4 → 4 H+, proton + glycerone phosphate + Glyceraldehyde 3-phosphate | chloroplast | 4.1.2.13 | FBA1 [At2g21330] | -
R01068_EXP_3: D-fructose-1,6-bisphosphate D-glyceraldehyde-3-phosphate-lyase (glycerone-phosphate-forming) | Fructose 1,6-bisphosphate + 0.185134 prot_Q944G9 → 4 H+, proton + glycerone phosphate + Glyceraldehyde 3-phosphate | chloroplast | 4.1.2.13 | FBA2 [At4g38970] | -
R02740_REV: alpha-D-Glucose 6-phosphate ketol-isomerase (reversible) | D-Fructose 6-phosphate + 0.028653 prot_Q8H103 → alpha-D-Glucose 6-phosphate | chloroplast | 5.3.1.9 | PGI1 [At4g24620] | -
R02740: alpha-D-Glucose 6-phosphate ketol-isomerase | alpha-D-Glucose 6-phosphate + 0.00559293 prot_Q8H103 → D-Fructose 6-phosphate | chloroplast | 5.3.1.9 | PGI1 [At4g24620] | -
R01512_EXP_3: ATP:3-phospho-D-glycerate 1-phosphotransferase | Adenosine 5-triphosphate + 3-Phosphoglycerate + 0.164345 prot_Q9LD57 → Adenosine 5-diphosphate + 3-Phospho-D-glyceroyl phosphate | chloroplast | 2.7.2.3 | PGK1 [At3g12780] | -
R01518_REV_EXP_1: D-phosphoglycerate 2,3-phosphomutase (reversible) | 3-Phosphoglycerate + 0.0195466 prot_Q9LM13 → 2-Phosphoglycerate | chloroplast | 5.4.2.11, 5.4.2.12 | AT1G22170 [At1g22170] | -
R00658: 2-phospho-D-glycerate hydro-lyase (phosphoenolpyruvate-forming) | 2-Phosphoglycerate + 0.0621667 prot_Q9C9C4 → H2O, water + Phosphoenolpyruvate | chloroplast | 4.2.1.11 | ENO1 [At1g74030] | -
R00658_REV: 2-phospho-D-glycerate hydro-lyase (phosphoenolpyruvate-forming) (reversible) | H2O, water + Phosphoenolpyruvate + 0.419675 prot_Q9C9C4 → 2-Phosphoglycerate | chloroplast | 4.2.1.11 | ENO1 [At1g74030] | -
R01518_EXP_1: D-phosphoglycerate 2,3-phosphomutase | 2-Phosphoglycerate + 0.00323741 prot_Q9LM13 → 3-Phosphoglycerate | chloroplast | 5.4.2.11, 5.4.2.12 | AT1G22170 [At1g22170] | -
R01518_REV_EXP_2: D-phosphoglycerate 2,3-phosphomutase (reversible) | 3-Phosphoglycerate + 0.0195052 prot_F4I8M8 → 2-Phosphoglycerate | chloroplast | 5.4.2.11, 5.4.2.12 | PGM [At1g78050] | -
R01518_EXP_2: D-phosphoglycerate 2,3-phosphomutase | 2-Phosphoglycerate + 0.00323056 prot_F4I8M8 → 3-Phosphoglycerate | chloroplast | 5.4.2.11, 5.4.2.12 | PGM [At1g78050] | -

Genes: PKp3, PKP-ALPHA, PKP-BETA1, ENO1, PFK5, PFK4, HCEF1, TIM, GAPCP-2, GAPCP-1, PDE345, FBA1, FBA2, AT1G56190, PGK, PGK1, AT1G22170, PGM, PGI1